SRR9205756.asm1 (Gibbons-Lab/2021_microbiome_course_data): Lysine biosynthesis
Organism: an organism or community that the file does not name
5 reactions and 5 genes.
The model file names no subsystems; reactions are grouped by the subsystem or pathway that their identifiers have in BiGG, VMH, KEGG or MetaCyc, so a group may be only a fragment of its pathway.

- 2,3-Dihydrodipicolinate + H+ + Nicotinamide adenine dinucleotide - reduced → Nicotinamide adenine dinucleotide + 2,3,4,5-Tetrahydrodipicolinate in the cytosol. Dihydrodipicolinate reductase (NADH) reversible (EC 1.3.1.26), encoded by k141_94_53.
- Acetyl-CoA + H2O + 2,3,4,5-Tetrahydrodipicolinate ⇌ Coenzyme A + N-Acetyl-L-2-amino-6-oxopimelate in the cytosol. L-2,3,4,5-tetrahydrodipicolinate N2-acetyltransferase (EC 2.3.1.-, 2.3.1.89), encoded by k141_42_59 or k141_82_75.
- L-Glutamate + N-Acetyl-L-2-amino-6-oxopimelate ⇌ 2-Oxoglutarate + N6-Acetyl-LL-2,6-diaminoheptanedioate in the cytosol. E N-acetyl-L,L-diaminopimelate aminotransferase (EC 2.6.1.-), encoded by k141_26_272.
- Acetyl-CoA + 2-Oxoglutarate + H2O + 2 H+ ⇌ Coenzyme A + 2 Hydroxybutane 1 2 4 tricarboxylate C7H7O7 in the cytosol. AACT, encoded by k141_62_2.
- Homoisocitrate C7H7O7 + Nicotinamide adenine dinucleotide ⇌ 2 Oxoadipate + CO2 + 3 H+ + Nicotinamide adenine dinucleotide - reduced in the cytosol. HICITD, encoded by k141_62_2.